Pathway: Peroxisome - Arsenophonus endosymbiont of Aleurodicus dispersus
KEGG pathway aen04146
Organism: Arsenophonus endosymbiont of Aleurodicus dispersus (Prokaryotes > Bacteria > Enterobacteria > Arsenophonus)
Derived from the reference map by orthology, which does not show that the pathway is active here.
Only part of this genome's gene assignments is listed here.
Class: Cellular Processes > Transport and catabolism

## Genes
sodB (ARADI_0267): Superoxide dismutase [Fe] [K04564; EC 1.15.1.1]
